A KEGG organism pathway
Organism: Gekko japonicus (Schlegel's Japanese gecko) (Eukaryotes > Animals > Reptiles > Squamata)
Derived from the reference map by orthology, which does not show that the pathway is active here.

[Reaction sequence 1]
1. Oxaloacetate + Acetyl-CoA => Citrate. Citrate + CoA <=> Acetyl-CoA + H2O + Oxaloacetate (R00351, EC 2.3.3.1). Catalysed by citrate synthase: CS (107120917).
2. Citrate => Isocitrate. Citrate <=> cis-Aconitate + H2O (R01325, EC 4.2.1.3). Catalysed by aconitate hydratase: ACO1 (107113236), ACO2 (107117119). Then: Isocitrate <=> cis-Aconitate + H2O (R01900, EC 4.2.1.3). Catalysed by aconitate hydratase: ACO1, ACO2. Alternatively: Citrate <=> Isocitrate (R01324, EC 4.2.1.3). Catalysed by aconitate hydratase: ACO1, ACO2.
3. Isocitrate => 2-Oxoglutarate. Isocitrate + NADP+ <=> Oxalosuccinate + NADPH + H+ (R01899, EC 1.1.1.42). Catalysed by isocitrate dehydrogenase: IDH1 (107105898), IDH2 (107125389). Then: Oxalosuccinate <=> 2-Oxoglutarate + CO2 (R00268, EC 1.1.1.42). Catalysed by isocitrate dehydrogenase: IDH1, IDH2. Alternatively: Isocitrate + NADP+ <=> 2-Oxoglutarate + CO2 + NADPH + H+ (R00267, EC 1.1.1.42). Catalysed by isocitrate dehydrogenase: IDH1, IDH2. Alternatively: Isocitrate + NAD+ <=> 2-Oxoglutarate + CO2 + NADH + H+ (R00709, EC 1.1.1.41). Catalysed by isocitrate dehydrogenase (NAD+): IDH3G (107105573), IDH3A (107110629), IDH3B (107117632).

[Further reactions]
* 3-Methyl-2-oxobutanoic acid <=> L-Valine. L-Valine + 2-Oxoglutarate <=> 3-Methyl-2-oxobutanoic acid + L-Glutamate (R01214, EC 2.6.1.42). Catalysed by branched-chain amino acid aminotransferase: 107106960, 107119791.
* (S)-3-Methyl-2-oxopentanoic acid <=> L-Isoleucine. L-Isoleucine + 2-Oxoglutarate <=> (S)-3-Methyl-2-oxopentanoic acid + L-Glutamate (R02199, EC 2.6.1.42). Catalysed by branched-chain amino acid aminotransferase: 107106960, 107119791.
* N-Acetylornithine => L-Ornithine. N-Acetylornithine + H2O <=> Acetate + L-Ornithine (R00669, EC 3.5.1.14). Catalysed by aminoacylase: ACY1 (107115931).
* 2-Oxoglutarate <=> L-Glutamate. L-Alanine + 2-Oxoglutarate <=> Pyruvate + L-Glutamate (R00258, EC 2.6.1.2). Catalysed by alanine transaminase: GPT2 (107108887), GPT (107120811).
* Links 2-Oxoglutarate + L-Phenylalanine and L-Glutamate + Phenylpyruvate. L-Phenylalanine + 2-Oxoglutarate <=> Phenylpyruvate + L-Glutamate (R00694, EC 2.6.1.1). Catalysed by aspartate aminotransferase, cytoplasmic: GOT1L1 (107108160), GOT1 (107121133); aspartate aminotransferase, mitochondrial: GOT2 (107125684).
* Links 2-Oxoglutarate + L-Tyrosine and L-Glutamate + 3-(4-Hydroxyphenyl)pyruvate. L-Tyrosine + 2-Oxoglutarate <=> 3-(4-Hydroxyphenyl)pyruvate + L-Glutamate (R00734, EC 2.6.1.1). Catalysed by aspartate aminotransferase, cytoplasmic: GOT1L1, GOT1; aspartate aminotransferase, mitochondrial: GOT2.
* 2-Oxoglutarate => Succinyl-CoA. 2-Oxoglutarate + CoA + NAD+ <=> Succinyl-CoA + CO2 + NADH + H+ (R08549, EC 1.2.1.105). Catalysed by 2-oxoglutarate dehydrogenase E1 component: 107112812, OGDH (107115362); dihydrolipoyl dehydrogenase: DLD (107119908); 2-oxoglutarate dehydrogenase E2 component (dihydrolipoamide succinyltransferase): DLST (107118322).
* 2-Oxoadipate => Glutaryl-CoA. 2-Oxoadipate + CoA + NAD+ <=> Glutaryl-CoA + CO2 + NADH + H+ (R01933, EC 1.2.1.-). Catalysed by dihydrolipoyl dehydrogenase: DLD; 2-oxoglutarate dehydrogenase E2 component (dihydrolipoamide succinyltransferase): DLST; 2-oxoadipate dehydrogenase E1 component: DHTKD1 (107111049).
* 2-Oxoadipate <=> L-2-Aminoadipate. L-2-Aminoadipate + 2-Oxoglutarate <=> 2-Oxoadipate + L-Glutamate (R01939, EC 2.6.1.39). Catalysed by kynurenine/2-aminoadipate aminotransferase: AADAT (107107125), 107107127.
* Pyruvate => Acetyl-CoA. Pyruvate + CoA + NAD+ <=> Acetyl-CoA + CO2 + NADH + H+ (R00209, EC 1.2.1.104). Catalysed by pyruvate dehydrogenase E1 component subunit alpha: PDHA1 (107115848); pyruvate dehydrogenase E1 component subunit beta: PDHB (107119615); dihydrolipoyl dehydrogenase: DLD; pyruvate dehydrogenase E2 component (dihydrolipoyllysine-residue acetyltransferase): DLAT (107116149).
* 3-Methyl-2-oxobutanoic acid => 2-Methylpropanoyl-CoA. 3-Methyl-2-oxobutanoic acid + CoA + NAD+ <=> 2-Methylpropanoyl-CoA + CO2 + NADH + H+ (R01210, EC 1.2.1.25). Catalysed by 2-oxoisovalerate dehydrogenase E1 component subunit alpha: BCKDHA (107119235); 2-oxoisovalerate dehydrogenase E1 component subunit beta: BCKDHB (107109437); dihydrolipoyl dehydrogenase: DLD; 2-oxoisovalerate dehydrogenase E2 component (dihydrolipoyl transacylase): DBT (107112240).
* 2-Oxobutanoate <=> (S)-2-Aminobutanoate. (S)-2-Aminobutanoate + 2-Oxoglutarate <=> 2-Oxobutanoate + L-Glutamate (R10991, EC 2.6.1.42). Catalysed by branched-chain amino acid aminotransferase: 107106960, 107119791.
* 2-Oxobutanoate <=> (S)-2-Aminobutanoate. L-Alanine + 2-Oxobutanoate <=> Pyruvate + (S)-2-Aminobutanoate (R10992, EC 2.6.1.44). Catalysed by alanine-glyoxylate transaminase / (R)-3-amino-2-methylpropionate-pyruvate transaminase: AGXT2 (107107502).
* (S)-3-Methyl-2-oxopentanoic acid => (S)-2-Methylbutanoyl-CoA. (S)-3-Methyl-2-oxopentanoic acid + CoA + NAD+ <=> (S)-2-Methylbutanoyl-CoA + CO2 + NADH + H+ (R03171, EC 1.2.1.25). Catalysed by 2-oxoisovalerate dehydrogenase E1 component subunit alpha: BCKDHA; 2-oxoisovalerate dehydrogenase E1 component subunit beta: BCKDHB; dihydrolipoyl dehydrogenase: DLD; 2-oxoisovalerate dehydrogenase E2 component (dihydrolipoyl transacylase): DBT.
* Oxaloacetate <=> L-Aspartate. L-Aspartate + 2-Oxoglutarate <=> Oxaloacetate + L-Glutamate (R00355, EC 2.6.1.1). Catalysed by aspartate aminotransferase, cytoplasmic: GOT1L1, GOT1; aspartate aminotransferase, mitochondrial: GOT2.
* 4-Methyl-2-oxopentanoate <=> L-Leucine. L-Leucine + 2-Oxoglutarate <=> 4-Methyl-2-oxopentanoate + L-Glutamate (R01090, EC 2.6.1.42). Catalysed by branched-chain amino acid aminotransferase: 107106960, 107119791.
* 4-Methyl-2-oxopentanoate => 3-Methylbutanoyl-CoA. 4-Methyl-2-oxopentanoate + CoA + NAD+ <=> 3-Methylbutanoyl-CoA + CO2 + NADH + H+ (R01651, EC 1.2.1.25). Catalysed by 2-oxoisovalerate dehydrogenase E1 component subunit alpha: BCKDHA; 2-oxoisovalerate dehydrogenase E1 component subunit beta: BCKDHB; dihydrolipoyl dehydrogenase: DLD; 2-oxoisovalerate dehydrogenase E2 component (dihydrolipoyl transacylase): DBT.
* L-Alanine <=> Pyruvate. L-Alanine + Glyoxylate <=> Pyruvate + Glycine (R00369, EC 2.6.1.44). Catalysed by alanine-glyoxylate transaminase / (R)-3-amino-2-methylpropionate-pyruvate transaminase: AGXT2; alanine-glyoxylate transaminase / serine-glyoxylate transaminase / serine-pyruvate transaminase: AGXT (107123591).
* Links 2-Oxo-5-methylthiopentanoic acid and Homomethionine. 2-Oxo-5-methylthiopentanoic acid + L-Amino acid <=> Homomethionine + 2-Oxo acid (R08622, EC 2.6.1.-). Catalysed by branched-chain amino acid aminotransferase: 107106960, 107119791.
* Links 2-Oxo-6-methylthiohexanoic acid and Dihomomethionine. 2-Oxo-6-methylthiohexanoic acid + L-Amino acid <=> Dihomomethionine + 2-Oxo acid (R08626, EC 2.6.1.-). Catalysed by branched-chain amino acid aminotransferase: 107106960, 107119791.

Name of this pathway: 2-Oxocarboxylic acid metabolism - Gekko japonicus (Schlegel's Japanese gecko)
KEGG pathway gja01210
Class: Pathway map

[Modules complete in this genome]
* Lysine degradation, lysine => saccharopine => acetoacetyl-CoA (M00032)
* Citrate cycle, first carbon oxidation, oxaloacetate => 2-oxoglutarate (M00010)
* Citrate cycle, second carbon oxidation, 2-oxoglutarate => oxaloacetate (M00011)
* Pyruvate oxidation, pyruvate => acetyl-CoA (M00307)
